One subsystem of AGORA2 Bacillus cereus BAG1X2 1, a genome-scale metabolic model of Bacillus cereus BAG1X2 1, version 2.01: 3 reactions and 1 gene.

1. 3-Hydroxy-OPC4-CoA :NAD+ Oxidoreductase
   3-Hydroxy-OPC4-CoA + NAD+ <-> 3-Oxo-OPC4-CoA + H+ + NADH  (cytosol)
   Genes: ICI_RS24090

2. 3-Hydroxy-OPC6-CoA:NAD+ Oxidoreductase
   3-Hydroxy-OPC6-CoA + NAD+ <-> 3-Oxo-OPC6-CoA + H+ + NADH  (cytosol)
   Genes: ICI_RS24090

3. 3-Hydroxy-OPC8-CoA:NAD+ Oxidoreductase
   3-Hydroxy-OPC8-CoA + NAD+ <-> 3-Oxo-OPC8-CoA + H+ + NADH  (cytosol)
   Genes: ICI_RS24090

Subsystem: Fatty acid biosynthesis